Peptidoglycan biosynthesis in an organism or community that the file does not name
Subsystem of bin34_IDBA_re-assembly_contigs.fa_assembly.RAST.mdl (vicru93/Community-scale-metabolic-modelling-in-AD), a genome-scale metabolic model of an organism or community that the file does not name. It holds 9 reactions and 15 genes.
The model file names no subsystems; reactions are grouped by the subsystem or pathway that their identifiers have in BiGG, VMH, KEGG or MetaCyc, so a group may be only a fragment of its pathway.

1. UDP-N-acetylmuramoyl-L-alanyl-D-glutamate:L-lysine gamma-ligase (ADP-forming) (rxn02009_c0), EC 6.3.2.7
   ATP + L-Lysine + UDP-N-acetylmuramoyl-L-alanyl-D-glutamate -> ADP + Phosphate + H+ + UDP-N-acetylmuramoyl-L-alanyl-D-glutamyl-L-lysine  (cytosol)
   Genes: bin34_IDBA_re-assembly_contigs.fa_assembly.RAST.CDS.190

2. UDP-N-acetylmuramoyl-L-alanyl-D-glutamyl-L-lysine:alanyl-D-alanine (rxn03141_c0), EC 6.3.2.10
   ATP + Ala-Ala + UDP-N-acetylmuramoyl-L-alanyl-gamma-D-glutamyl-L-lysine -> ADP + Phosphate + H+ + UDPMurAc(oyl-L-Ala-D-gamma-Glu-L-Lys-D-Ala-D-Ala)  (cytosol)
   Genes: bin34_IDBA_re-assembly_contigs.fa_assembly.RAST.CDS.191 and bin34_IDBA_re-assembly_contigs.fa_assembly.RAST.CDS.191_mRNA

3. UDPMurAc(oyl-L-Ala-D-gamma-Glu-L-Lys-D-Ala-D-Ala):undecaprenyl-phosphate phospho-N-acetylmuramoyl-pentapeptide-transferase (rxn03903_c0), EC 2.7.8.13
   Undecaprenylphosphate + UDPMurAc(oyl-L-Ala-D-gamma-Glu-L-Lys-D-Ala-D-Ala) <-> UMP + MurAc(oyl-L-Ala-D-gamma-Glu-L-Lys-D-Ala-D-Ala)-diphospho- undecaprenol  (cytosol)
   Genes: bin34_IDBA_re-assembly_contigs.fa_assembly.RAST.CDS.192 and bin34_IDBA_re-assembly_contigs.fa_assembly.RAST.CDS.192_mRNA

4. UDP-N-acetylmuramoyl-L-alanyl-gamma-D-glutamyl-meso-2,6-diaminopimeloyl-D-alanyl-D-alanine:undecaprenyl-phosphate phospho-N-acetylmuramoyl-pentapeptide-transferase (rxn03904_c0), EC 2.7.8.13
   Undecaprenylphosphate + UDP-N-acetylmuramoyl-L-alanyl-D-glutamyl-6-carboxy-L-lysyl-D-alanyl- D-alanine <-> UMP + Undecaprenyl-diphospho-N-acetylmuramoyl-L-alanyl-D-glutamyl-meso-2-6-diaminopimeloyl-D-alanyl-D-alanine  (cytosol)
   Genes: bin34_IDBA_re-assembly_contigs.fa_assembly.RAST.CDS.192 and bin34_IDBA_re-assembly_contigs.fa_assembly.RAST.CDS.192_mRNA

5. UDP-N-acetyl-D-glucosamine:undecaprenyl-diphospho-N-acetylmuramoyl-L-alanyl-gamma-D-glutamyl-meso-2,6-diaminopimeloyl-D-alanyl-D-alanine 4-beta-N-acetylglucosaminlytransferase (rxn03408_c0), EC 2.4.1.227
   UDP-N-acetylglucosamine + Undecaprenyl-diphospho-N-acetylmuramoyl-L-alanyl-D-glutamyl-meso-2-6-diaminopimeloyl-D-alanyl-D-alanine <-> UDP + Undecaprenyl-diphospho-N-acetylmuramoyl--N-acetylglucosamine-L-ala-D-glu-meso-2-6-diaminopimeloyl-D-ala-D-ala  (cytosol)
   Genes: bin34_IDBA_re-assembly_contigs.fa_assembly.RAST.CDS.1129_mRNA and bin34_IDBA_re-assembly_contigs.fa_assembly.RAST.CDS.1129

6. Undecaprenyl-diphospho-N-acetylmuramoyl-(N-acetylglucosamine)- (rxn03409_c0), EC 6.3.1.2
   ATP + NH3 + Undecaprenyl-diphospho-N-acetylmuramoyl--N-acetylglucosamine-L-ala-D-glu-meso-2-6-diaminopimeloyl-D-ala-D-ala -> ADP + Phosphate + H+ + Undecaprenyl-diphospho-N-acetylmuramoyl-(N-acetylglucosamine)-L-alanyl-D-glutaminyl-meso-2,6-diaminopimeloyl-D-alanyl-D-alanine  (cytosol)
   Genes: bin34_IDBA_re-assembly_contigs.fa_assembly.RAST.CDS.583 and bin34_IDBA_re-assembly_contigs.fa_assembly.RAST.CDS.583_mRNA and bin34_IDBA_re-assembly_contigs.fa_assembly.RAST.CDS.358 and bin34_IDBA_re-assembly_contigs.fa_assembly.RAST.CDS.971_mRNA and bin34_IDBA_re-assembly_contigs.fa_assembly.RAST.CDS.1719_mRNA and bin34_IDBA_re-assembly_contigs.fa_assembly.RAST.CDS.1719 and bin34_IDBA_re-assembly_contigs.fa_assembly.RAST.CDS.971 and bin34_IDBA_re-assembly_contigs.fa_assembly.RAST.CDS.358_mRNA

7. UDP-N-acetyl-D-glucosamine:N-acetyl-alpha-D-muramyl(oyl-L-Ala-gamma-D-Glu-L-Lys-D-Ala-D-Ala)-diphosphoundecaprenol 4-beta-N-acetylglucosaminlytransferase (rxn03933_c0), EC 2.4.1.227
   UDP-N-acetylglucosamine + MurAc(oyl-L-Ala-D-gamma-Glu-L-Lys-D-Ala-D-Ala)-diphospho- undecaprenol <-> UDP + Undecaprenyl-diphospho-N-acetylmuramoyl-(N-acetylglucosamine)-L-alanyl-gamma-D-glutamyl-L-lysyl-D-alanyl-D-alanine  (cytosol)
   Genes: bin34_IDBA_re-assembly_contigs.fa_assembly.RAST.CDS.1129_mRNA and bin34_IDBA_re-assembly_contigs.fa_assembly.RAST.CDS.1129

8. Undecaprenyl-diphospho-N-acetylmuramoyl-(N-acetylglucosamine)-L-alanyl-gamma-D-glutamyl-L-lysyl-D-alanyl-D-alanine:ammonia ligase (ADP-forming) (rxn03407_c0), EC 6.3.5.-
   ATP + NH3 + Undecaprenyl-diphospho-N-acetylmuramoyl-(N-acetylglucosamine)-L-alanyl-gamma-D-glutamyl-L-lysyl-D-alanyl-D-alanine -> ADP + Phosphate + H+ + Undecaprenyl-diphospho-N-acetylmuramoyl-(N-acetylglucosamine)-L-alanyl-D-isoglutaminyl-L-lysyl-D-alanyl-D-alanine  (cytosol)
   Genes: bin34_IDBA_re-assembly_contigs.fa_assembly.RAST.CDS.583 and bin34_IDBA_re-assembly_contigs.fa_assembly.RAST.CDS.583_mRNA and bin34_IDBA_re-assembly_contigs.fa_assembly.RAST.CDS.358 and bin34_IDBA_re-assembly_contigs.fa_assembly.RAST.CDS.971_mRNA and bin34_IDBA_re-assembly_contigs.fa_assembly.RAST.CDS.1719_mRNA and bin34_IDBA_re-assembly_contigs.fa_assembly.RAST.CDS.1719 and bin34_IDBA_re-assembly_contigs.fa_assembly.RAST.CDS.971 and bin34_IDBA_re-assembly_contigs.fa_assembly.RAST.CDS.358_mRNA

9. Undecaprenyl-diphosphate phosphohydrolase (rxn03901_c0), EC 3.6.1.27
   H2O + Bactoprenyl diphosphate -> Phosphate + 2 H+ + Undecaprenylphosphate  (cytosol)